Triacylglycerol Degradation TG(18:0/20:0/18:3(9Z,12Z,15Z)) (SMP0012702, PW013565)

Organism: Arabidopsis thaliana
Category: Metabolite Pathway / Metabolic

Description
In higher plants, the primary seed storage reserve is triacylglycerol rather than carbohydrates. Thus, triacylglycerol degradation is an important pathway from which plants obtain energy for growth. First, triacylglycerol lipase, an enzyme localized to the oil body (storage vacuole) membrane, catalyzes the conversion of a triglyceride into a 1,2-diglyceride. Second, the predicted enzyme diglyceride lipase (coloured orange in the image) is theorized to catalyze the conversion of a 1,2-diglyceride iinto a 2-acylglycerol. Third, a 2-acylglycerol is spontaneously converted into a 1-monoglyceride. Fourth, acylhydrolase catalyzes the conversion of a 1-monoglyceride into glycerol. Fifth, glycerol kinase catalyzes the conversion of glycerol into glycerol 3-phosphate. Sixth, glycerol-3-phosphate dehydrogenase (coloured dark green in the image), localized to the mitochondrial inner membrane, catalyzes the conversion of glycerol 3-phosphate into glycerone phosphate.

Steps
1. Water + TG(18:0/20:0/18:3(9Z,12Z,15Z)) => Alpha-Linolenic acid + Hydrogen Ion + DG(18:0/20:0/0:0); enzyme: triacylglycerol lipase (SDP1); EC 3.1.1.3
2. Water + DG(18:0/20:0/0:0) => MG(0:0/20:0/0:0) + Stearic acid + Hydrogen Ion; enzyme: diglyceride lipase (?); EC 3.1.1.34/3.1.1.79
3. MG(0:0/20:0/0:0) => MG(20:0/0:0/0:0); spontaneous
4. Water + MG(20:0/0:0/0:0) => Glycerol + Arachidic acid + Hydrogen Ion; enzyme: acylhydrolase (DSEL); EC 3.1.1.23
5. Glycerol + Adenosine triphosphate <=> Adenosine diphosphate + Hydrogen Ion + Glycerol 3-phosphate; enzyme: glycerol kinase (NHO1); EC 2.7.1.30
6. Transport: Glycerol 3-phosphate [Cytosol] => Glycerol 3-phosphate [Mitochondrial Inner Membrane]; transporter: glycerol 3-phosphate transporter (?)
7. Glycerol 3-phosphate + an electron-transfer quinone => Glycerone phosphate + electron-transfer quinol; enzyme: glycerol-3-phosphate dehydrogenase (SDP6); EC 1.1.5.3

Linked pathways
diacylglycerol and triacylglycerol biosynthesis via TG(18:0/20:0/18:3(9Z,12Z,15Z))

Proteins
glycerol kinase (NHO1, Q9M8L4); acylhydrolase (DSEL, O49523); glycerol 3-phosphate transporter (?, Z0Z000); glycerol-3-phosphate dehydrogenase (SDP6, Q9SS48); diglyceride lipase (?, Z0Z000); triacylglycerol lipase (SDP1, Q9LZA6)

Metabolites
Adenosine diphosphate; Adenosine triphosphate; Alpha-Linolenic acid; Arachidic acid; DG(18:0/20:0/0:0); Glycerol; Glycerol 3-phosphate; Glycerone phosphate; Hydrogen Ion; MG(0:0/20:0/0:0); MG(20:0/0:0/0:0); Stearic acid; TG(18:0/20:0/18:3(9Z,12Z,15Z)); Water; an electron-transfer quinone; electron-transfer quinol

References
PMID 22303259, PMID 21477884, PMID 14756771, PMID 12586344, PMID 11130712, PMID 27862469, PMID 11130713